iCre1355_hetero (pramotec/GSMN_chlamy): Biomass (part 1 of 2)
Organism: Chlamydomonas reinhardtii
3 reactions.

reaction | equation | compartment | EC | gene rule | PMID
Biomass (photoautotrophic) updated | 92.4316 ATP [cytosol] + 92.4 H2O [cytosol] + 0.866035 L-Alanyl-tRNA(Ala) [cytosol] + 0.47517 L-Arginyl-tRNA(Arg) [cytosol] + 0.214593 L-Asparaginyl-tRNA(Asn) [cytosol] + 0.214593 L-Aspartyl-tRNA(Asp) [cytosol] + 0.00766402 L-Cysteinyl-tRNA(Cys) [cytosol] + 0.256745 L-Glutaminyl-tRNA(Gln) [cytosol] + 0.256745 L-Glutamyl-tRNA(Glu) [cytosol] + 0.325721 Glycyl-tRNA(Gly) [cytosol] + 0.00383201 L-Histidyl-tRNA(His) [cytosol] + 0.103464 L-Isoleucyl-tRNA(Ile) [cytosol] + 0.260577 L-Leucyl-tRNA(Leu) [cytosol] + 0.0574802 L-Lysine-tRNA (Lys) [cytosol] + 0.00766402 L-Methionyl-tRNA (Met) [cytosol] + 0.107296 L-Phenylalanyl-tRNA(Phe) [cytosol] + 0.149448 L-Prolyl-tRNA(Pro) [cytosol] + 0.0651442 L-Seryl-tRNA(Ser) [cytosol] + 0.260577 L-Threonyl-tRNA(Thr) [cytosol] + 0.00383201 L-Tryptophanyl-tRNA(Trp) [cytosol] + 0.00383201 L-Tyrosyl-tRNA(Tyr) [cytosol] + 0.187769 L-Valyl-tRNA(Val) [cytosol] + 0.00122008 dATP [cytosol] + 0.00217815 dCTP [cytosol] + 0.00217662 dGTP [cytosol] + 0.00122093 dTTP [cytosol] + 0.0563843 CTP [cytosol] + 0.0563447 GTP [cytosol] + 0.0316053 UTP [cytosol] + 0.00320396 starch n=300 repeat units (80 repeat units amylose, 220 repeat units amylopectin, corresponds to maize starch) [chloroplast] + 0.164181 D-Mannose [cytosol] + 0.262071 L-Arabinose [cytosol] + 0.348498 D-Galactose [cytosol] + 0.0284491 Monogalactosyldiacylglycerol (1-(9Z,12Z,15Z)-octadecatrienoyl,2-(4Z,7Z,10Z,13Z)-hexadecatetraenoyl, 18:3(9Z,12Z,15Z)/16:4(4Z,7Z,10Z,13Z)) [chloroplast] + 0.00324254 Monogalactosyldiacylglycerol (1-(9Z,12Z,15Z)-octadecatrienoyl,2-(7Z,10Z,13Z)-hexadecatrienoyl, 18:3(9Z,12Z,15Z)/16:3(7Z,10Z,13Z)) [chloroplast] + 0.00324254 Monogalactosyldiacylglycerol (1-(9Z,12Z,15Z)-octadecatrienoyl,2-(4Z,7Z,10Z)-hexadecatrienoyl, 18:3(9Z,12Z,15Z)/16:3(4Z,7Z,10Z)) [chloroplast] + 0.00324254 Monogalactosyldiacylglycerol (1-(9Z,12Z)-octadecadienoyl,2-(4Z,7Z,10Z,13Z)-hexadecatetraenoyl, 18:2(9Z,12Z)/16:4(4Z,7Z,10Z,13Z)) [chloroplast] + 0.000404224 Monogalactosyldiacylglycerol (1-(9Z,12Z)-octadecadienoyl,2-(7Z,10Z,13Z)-hexadecatrienoyl, 18:2(9Z,12Z)/16:3(7Z,10Z,13Z)) [chloroplast] + 0.000404224 Monogalactosyldiacylglycerol (1-(9Z,12Z)-octadecadienoyl,2-(4Z,7Z,10Z)-hexadecatrienoyl, 18:2(9Z,12Z)/16:3(4Z,7Z,10Z)) [chloroplast] + 0.00040423 Monogalactosyldiacylglycerol (1-(9Z,12Z,15Z)-octadecatrienoyl,2-(7Z,10Z)-hexadecadienoyl, 18:3(9Z,12Z,15Z)/16:2(7Z,10Z)) [chloroplast] + 0.000403142 Monogalactosyldiacylglycerol (1-(9Z,12Z)-octadecadienoyl,2-(7Z,10Z)-hexadecadienoyl, 18:2(9Z,12Z)/16:2(7Z,10Z)) [chloroplast] + 0.00020103 Monogalactosyldiacylglycerol (1-(9Z,12Z)-octadecadienoyl,2-(7Z)-hexadecenoyl, 18:2(9Z,12Z)/16:1(7Z)) [chloroplast] + 0.00020103 Monogalactosyldiacylglycerol (1-(9Z,12Z)-octadecadienoyl,2-(9Z)-hexadecenoyl, 18:2(9Z,12Z)/16:1(9Z)) [chloroplast] + 0.00020103 Monogalactosyldiacylglycerol (1-(9Z,12Z,15Z)-octadecatrienoyl,2-hexadecanoyl, 18:3(9Z,12Z,15Z)/16:0) [chloroplast] + 0.000200493 Monogalactosyldiacylglycerol (1-(9Z,12Z)-octadecadienoyl,2-hexadecanoyl, 18:2(9Z,12Z)/16:0) [chloroplast] + 0.000269407 Digalactosyldiacylglycerol (1-(9Z,12Z,15Z)-octadecatrienoyl,2-(4Z,7Z,10Z,13Z)-hexadecatetraenoyl, 18:3(9Z,12Z,15Z)/16:4(4Z,7Z,10Z,13Z)) [chloroplast] + 0.000739223 Digalactosyldiacylglycerol (1-(9Z,12Z,15Z)-octadecatrienoyl,2-(7Z,10Z,13Z)-hexadecatrienoyl, 18:3(9Z,12Z,15Z)/16:3(7Z,10Z,13Z)) [chloroplast] + 0.000739223 Digalactosyldiacylglycerol (1-(9Z,12Z,15Z)-octadecatrienoyl,2-(4Z,7Z,10Z)-hexadecatrienoyl, 18:3(9Z,12Z,15Z)/16:3(4Z,7Z,10Z)) [chloroplast] + 0.000536431 Digalactosyldiacylglycerol (1-(9Z,12Z,15Z)-octadecatrienoyl,2-(7Z,10Z)-hexadecadienoyl, 18:3(9Z,12Z,15Z)/16:2(7Z,10Z)) [chloroplast] + 0.000268213 Digalactosyldiacylglycerol (1-(9Z,12Z)-octadecadienoyl,2-(7Z,10Z,13Z)-hexadecatrienoyl, 18:2(9Z,12Z)/16:3(7Z,10Z,13Z)) [chloroplast] + 0.000268213 Digalactosyldiacylglycerol (1-(9Z,12Z)-octadecadienoyl,2-(4Z,7Z,10Z)-hexadecatrienoyl, 18:2(9Z,12Z)/16:3(4Z,7Z,10Z)) [chloroplast] + 0.000535244 Digalactosyldiacylglycerol (1-(9Z,12Z)-octadecadienoyl,2-(7Z,10Z)-hexadecadienoyl, 18:2(9Z,12Z)/16:2(7Z,10Z)) [chloroplast] + 0.000200717 Digalactosyldiacylglycerol (1-(9Z)-octadecenoyl,2-(7Z,10Z,13Z)-hexadecatrienoyl, 18:1(9Z)/16:3(7Z,10Z,13Z)) [chloroplast] + 0.000200717 Digalactosyldiacylglycerol (1-(9Z)-octadecenoyl,2-(4Z,7Z,10Z)-hexadecatrienoyl, 18:1(9Z)/16:3(4Z,7Z,10Z)) [chloroplast] + 0.000400552 Digalactosyldiacylglycerol (1-(9Z)-octadecenoyl,2-(7Z,10Z)-hexadecadienoyl, 18:1(9Z)/16:2(7Z,10Z)) [chloroplast] + 0.00240328 Digalactosyldiacylglycerol (1-(9Z,12Z,15Z)-octadecatrienoyl,2-hexadecanoyl, 18:3(9Z,12Z,15Z)/16:0) [chloroplast] + 0.00030041 Digalactosyldiacylglycerol (1-(9Z,12Z)-octadecadienoyl,2-(7Z)-hexadecenoyl, 18:2(9Z,12Z)/16:1(7Z)) [chloroplast] + 0.00030041 Digalactosyldiacylglycerol (1-(9Z,12Z)-octadecadienoyl,2-(9Z)-hexadecenoyl, 18:2(9Z,12Z)/16:1(9Z)) [chloroplast] + 0.00333054 Digalactosyldiacylglycerol (1-(9Z,12Z)-octadecadienoyl,2-hexadecanoyl, 18:2(9Z,12Z)/16:0) [chloroplast] + 0.000299752 Digalactosyldiacylglycerol (1-(9Z)-octadecenoyl,2-(7Z)-hexadecenoyl, 18:1(9Z)/16:1(7Z)) [chloroplast] + 0.000299752 Digalactosyldiacylglycerol (1-(9Z)-octadecenoyl,2-(9Z)-hexadecenoyl, 18:1(9Z)/16:1(9Z)) [chloroplast] + 0.0017281 Digalactosyldiacylglycerol (1-(9Z)-octadecenoyl,2-hexadecanoyl, 18:1(9Z)/16:0) [chloroplast] + 0.000406767 diacylglyceryl-N,N,N-trimethylhomoserine (18:3(9Z,12Z,15Z)/18:4(5Z,9Z,12Z,15Z)) [cytosol] + 0.00108183 diacylglyceryl-N,N,N-trimethylhomoserine (18:3(9Z,12Z,15Z)/18:3(5Z,9Z,12Z)) [cytosol] + 7.5126e-05 diacylglyceryl-N,N,N-trimethylhomoserine (18:2(9Z,12Z)/18:4(5Z,9Z,12Z,15Z)) [cytosol] + 0.00161842 diacylglyceryl-N,N,N-trimethylhomoserine (18:2(9Z,12Z)/18:3(5Z,9Z,12Z)) [cytosol] + 0.000269737 diacylglyceryl-N,N,N-trimethylhomoserine (18:1(9Z)/18:4(5Z,9Z,12Z,15Z)) [cytosol] + 0.000269737 diacylglyceryl-N,N,N-trimethylhomoserine (18:1(11Z)/18:4(5Z,9Z,12Z,15Z)) [cytosol] + 0.00209495 diacylglyceryl-N,N,N-trimethylhomoserine (16:0/18:4(5Z,9Z,12Z,15Z)) [cytosol] + 0.00040353 diacylglyceryl-N,N,N-trimethylhomoserine (18:2(9Z,12Z)/18:2(9Z,12Z)) [cytosol] + 0.000336279 diacylglyceryl-N,N,N-trimethylhomoserine (18:3(9Z,12Z,15Z)/18:1(9Z)) [cytosol] + 7.45306e-05 diacylglyceryl-N,N,N-trimethylhomoserine (18:2(9Z,12Z)/18:1(9Z)) [cytosol] + 0.000336279 diacylglyceryl-N,N,N-trimethylhomoserine (18:3(9Z,12Z,15Z)/18:1(11Z)) [cytosol] + 7.45306e-05 diacylglyceryl-N,N,N-trimethylhomoserine (18:2(9Z,12Z)/18:1(11Z)) [cytosol] + 0.000403535 diacylglyceryl-N,N,N-trimethylhomoserine (18:1(9Z)/18:3(5Z,9Z,12Z)) [cytosol] + 0.000403535 diacylglyceryl-N,N,N-trimethylhomoserine (18:1(11Z)/18:3(5Z,9Z,12Z)) [cytosol] + 0.00389987 diacylglyceryl-N,N,N-trimethylhomoserine (16:0/18:3(5Z,9Z,12Z)) [cytosol] + 0.000201233 diacylglyceryl-N,N,N-trimethylhomoserine (18:1(9Z)/18:2(9Z,12Z)) [cytosol] + 0.000201233 diacylglyceryl-N,N,N-trimethylhomoserine (18:1(11Z)/18:2(9Z,12Z)) [cytosol] + 7.43346e-05 diacylglyceryl-N,N,N-trimethylhomoserine (18:1(9Z)/18:1(9Z)) [cytosol] + 7.43346e-05 diacylglyceryl-N,N,N-trimethylhomoserine (18:1(9Z)/18:1(11Z)) [cytosol] + 7.43346e-05 diacylglyceryl-N,N,N-trimethylhomoserine (18:1(11Z)/18:1(9Z)) [cytosol] + 7.43346e-05 diacylglyceryl-N,N,N-trimethylhomoserine (18:1(11Z)/18:1(11Z)) [cytosol] + 0.00111119 diacylglyceryl-N,N,N-trimethylhomoserine (16:0/18:2(9Z,12Z)) [cytosol] + 7.6956e-05 diacylglyceryl-N,N,N-trimethylhomoserine (16:0/18:1(9Z)) [cytosol] + 7.6956e-05 diacylglyceryl-N,N,N-trimethylhomoserine (16:0/18:1(11Z)) [cytosol] + 0.000776961 Sulfoquinovosyldiacylglycerol (1-(9Z,12Z,15Z)-octadecatrienoyl,2-hexadecanoyl, 18:3(9Z,12Z,15Z)/16:0) [chloroplast] + 0.000726603 Sulfoquinovosyldiacylglycerol (1-(9Z,12Z)-octadecadienoyl,2-hexadecanoyl, 18:2(9Z,12Z)/16:0) [chloroplast] + 0.000483215 Sulfoquinovosyldiacylglycerol (1-(9Z)-octadecenoyl,2-hexadecanoyl, 18:1(9Z)/16:0) [chloroplast] + 0.000483215 Sulfoquinovosyldiacylglycerol (1-(11Z)-octadecenoyl,2-hexadecanoyl, 18:1(11Z)/16:0) [chloroplast] + 0.00244536 Sulfoquinovosyldiacylglycerol (dihexadecanoyl, n-C16:0) [chloroplast] + 0.00118279 2'-O-all-cis-5,9,12-octadecatrienoyl-sulfoquinovosyldiacylglycerol (2'-18:3(5,9,12)/18:1(9Z)/16:0) [cytosol] + 0.00118279 2'-O-all-cis-5,9,12-octadecatrienoyl-sulfoquinovosyldiacylglycerol (2'-18:3(5,9,12)/18:1(11Z)/16:0) [cytosol] + 0.001185 2'-O-all-cis-5,9,12-octadecatrienoyl-sulfoquinovosyldiacylglycerol (2'-18:3(5,9,12)/18:2(9Z,12Z)/16:0) [cytosol] + 0.00118722 2'-O-all-cis-5,9,12-octadecatrienoyl-sulfoquinovosyldiacylglycerol (2'-18:3(5,9,12)/18:3(9Z,12Z,15Z)/16:0) [cytosol] + 0.001185 2'-O-all-cis-5,9,12,15-octadecatetraenoyl-sulfoquinovosyldiacylglycerol (2'-18:4(5,9,12,15)/18:1(9Z)/16:0) [cytosol] + 0.001185 2'-O-all-cis-5,9,12,15-octadecatetraenoyl-sulfoquinovosyldiacylglycerol (2'-18:4(5,9,12,15)/18:1(11Z)/16:0) [cytosol] + 0.00118721 2'-O-all-cis-5,9,12,15-octadecatetraenoyl-sulfoquinovosyldiacylglycerol (2'-18:4(5,9,12,15)/18:2(9Z,12Z)/16:0) [cytosol] + 0.00118944 2'-O-all-cis-5,9,12,15-octadecatetraenoyl-sulfoquinovosyldiacylglycerol (2'-18:4(5,9,12,15)/18:3(9Z,12Z,15Z)/16:0) [cytosol] + 0.00123218 Phosphatidylglycerol (1-(9Z,12Z,15Z)-octadecatrienoyl,2-(3E)-hexadecenoyl, 18:3(9Z,12Z,15Z)/16:1(3E)) [chloroplast] + 0.000737304 Phosphatidylglycerol (1-(9Z,12Z,15Z)-octadecatrienoyl,2-hexadecanoyl, 18:3(9Z,12Z,15Z)/16:0) [chloroplast] + 0.00335883 Phosphatidylglycerol (1-(9Z,12Z)-octadecadienoyl,2-(3E)-hexadecenoyl, 18:2(9Z,12Z)/16:1(3E)) [chloroplast] + 0.00073531 Phosphatidylglycerol (1-(9Z,12Z)-octadecadienoyl,2-hexadecanoyl, 18:2(9Z,12Z)/16:0) [chloroplast] + 0.000449362 Phosphatidylglycerol (1-(9Z)-octadecenoyl,2-(3E)-hexadecenoyl, 18:1(9Z)/16:1(3E)) [chloroplast] + 0.000449362 Phosphatidylglycerol (1-(11Z)-octadecenoyl,2-(3E)-hexadecenoyl, 18:1(11Z)/16:1(3E)) [chloroplast] + 0.000611114 Phosphatidylglycerol (1-(9Z)-octadecenoyl,2-hexadecanoyl, 18:1(9Z)/16:0) [chloroplast] + 0.000611114 Phosphatidylglycerol (1-(11Z)-octadecenoyl,2-hexadecanoyl, 18:1(11Z)/16:0) [chloroplast] + 0.000196544 phosphatidylethanolamine (18:2(9Z,12Z)/18:3(5Z,9Z,12Z)) [cytosol] + 3.85379e-06 phosphatidylethanolamine (18:1(9Z)/18:4(5Z,9Z,12Z,15Z)) [cytosol] + 9.41615e-05 phosphatidylethanolamine (18:1(9Z)/18:3(5Z,9Z,12Z)) [cytosol] + 0.000127175 phosphatidylethanolamine (18:1(11Z)/18:4(5Z,9Z,12Z,15Z)) [cytosol] + 0.00310733 phosphatidylethanolamine (18:1(11Z)/18:3(5Z,9Z,12Z)) [cytosol] + 0.000653357 phosphatidylethanolamine (18:0/18:4(5Z,9Z,12Z,15Z)) [cytosol] + 0.00234571 phosphatidylethanolamine (18:0/18:3(5Z,9Z,12Z)) [cytosol] + 0.00191944 1-Phosphatidyl-D-myo-inositol (1-(11Z)-octadecenoyl,2-hexadecanoyl, 18:1(11Z)/16:0) [cytosol] + 0.000258387 1-Phosphatidyl-D-myo-inositol (1-(9Z)-octadecenoyl,2-hexadecanoyl, 18:1(9Z)/16:0) [cytosol] + 0.00132863 Triacylglycerol (16:0/18:1(11Z)/16:0) [cytosol] + 0.00132863 Triacylglycerol (16:0/18:1(9Z)/16:0) [cytosol] + 0.00128536 Triacylglycerol (18:0/18:1(9Z)/16:0) [cytosol] + 0.00128838 Triacylglycerol (18:1(11Z)/18:1(11Z)/16:0) [cytosol] + 0.00128838 Triacylglycerol (18:1(11Z)/18:1(9Z)/16:0) [cytosol] + 0.00128838 Triacylglycerol (18:1(9Z)/18:1(11Z)/16:0) [cytosol] + 0.00128838 Triacylglycerol (18:1(9Z)/18:1(9Z)/16:0) [cytosol] + 0.00128536 Triacylglycerol (16:0/18:1(11Z)/18:0) [cytosol] + 0.00128536 Triacylglycerol (16:0/18:1(9Z)/18:0) [cytosol] + 0.00124483 Triacylglycerol (18:0/18:1(9Z)/18:0) [cytosol] + 0.00124766 Triacylglycerol (18:1(11Z)/18:1(11Z)/18:0) [cytosol] + 0.00124766 Triacylglycerol (18:1(11Z)/18:1(9Z)/18:0) [cytosol] + 0.00124766 Triacylglycerol (18:1(9Z)/18:1(11Z)/18:0) [cytosol] + 0.00124766 Triacylglycerol (18:1(9Z)/18:1(9Z)/18:0) [cytosol] + 0.00128838 Triacylglycerol (16:0/18:1(11Z)/18:1(11Z)) [cytosol] + 0.00128838 Triacylglycerol (16:0/18:1(9Z)/18:1(11Z)) [cytosol] + 0.00124766 Triacylglycerol (18:0/18:1(9Z)/18:1(11Z)) [cytosol] + 0.00125051 Triacylglycerol (18:1(11Z)/18:1(11Z)/18:1(11Z)) [cytosol] + 0.00125051 Triacylglycerol (18:1(11Z)/18:1(9Z)/18:1(11Z)) [cytosol] + 0.00125051 Triacylglycerol (18:1(9Z)/18:1(11Z)/18:1(11Z)) [cytosol] + 0.00125051 Triacylglycerol (18:1(9Z)/18:1(9Z)/18:1(11Z)) [cytosol] + 0.00128838 Triacylglycerol (16:0/18:1(11Z)/18:1(9Z)) [cytosol] + 0.00128838 Triacylglycerol (16:0/18:1(9Z)/18:1(9Z)) [cytosol] + 0.00124766 Triacylglycerol (18:0/18:1(9Z)/18:1(9Z)) [cytosol] + 0.00125051 Triacylglycerol (18:1(11Z)/18:1(11Z)/18:1(9Z)) [cytosol] + 0.00125051 Triacylglycerol (18:1(11Z)/18:1(9Z)/18:1(9Z)) [cytosol] + 0.00125051 Triacylglycerol (18:1(9Z)/18:1(11Z)/18:1(9Z)) [cytosol] + 0.00125051 Triacylglycerol (18:1(9Z)/18:1(9Z)/18:1(9Z)) [cytosol] + 0.00129445 Triacylglycerol (16:0/18:1(11Z)/18:3(5Z,9Z,12Z)) [cytosol] + 0.00129445 Triacylglycerol (16:0/18:1(9Z)/18:3(5Z,9Z,12Z)) [cytosol] + 0.00125335 Triacylglycerol (18:0/18:1(9Z)/18:3(5Z,9Z,12Z)) [cytosol] + 0.00125622 Triacylglycerol (18:1(11Z)/18:1(11Z)/18:3(5Z,9Z,12Z)) [cytosol] + 0.00125622 Triacylglycerol (18:1(11Z)/18:1(9Z)/18:3(5Z,9Z,12Z)) [cytosol] + 0.00125622 Triacylglycerol (18:1(9Z)/18:1(11Z)/18:3(5Z,9Z,12Z)) [cytosol] + 0.00125622 Triacylglycerol (18:1(9Z)/18:1(9Z)/18:3(5Z,9Z,12Z)) [cytosol] + 0.0012975 Triacylglycerol (16:0/18:1(11Z)/18:4(5Z,9Z,12Z,15Z)) [cytosol] + 0.0012975 Triacylglycerol (16:0/18:1(9Z)/18:4(5Z,9Z,12Z,15Z)) [cytosol] + 0.00125621 Triacylglycerol (18:0/18:1(9Z)/18:4(5Z,9Z,12Z,15Z)) [cytosol] + 0.0012591 Triacylglycerol (18:1(11Z)/18:1(11Z)/18:4(5Z,9Z,12Z,15Z)) [cytosol] + 0.0012591 Triacylglycerol (18:1(11Z)/18:1(9Z)/18:4(5Z,9Z,12Z,15Z)) [cytosol] + 0.0012591 Triacylglycerol (18:1(9Z)/18:1(11Z)/18:4(5Z,9Z,12Z,15Z)) [cytosol] + 0.0012591 Triacylglycerol (18:1(9Z)/18:1(9Z)/18:4(5Z,9Z,12Z,15Z)) [cytosol] + 0.0370622 Acetate [cytosol] + 0.030046 Propionate (n-C3:0) [cytosol] + 0.0252635 Butyrate (n-C4:0) [cytosol] + 0.0120835 Glycerol [cytosol] + 0.0100836 Chlorophyll a [thylakoid Lumen] + 0.0165469 Chlorophyll b [thylakoid Lumen] + 1.03784e-06 Rhodopsin [eyespot] + 0.000504182 alpha-Carotene [chloroplast] + 0.000100836 Antheraxanthin [thylakoid Lumen] + 0.00141171 beta-Carotene [thylakoid Lumen] + 0.000655436 Loroxanthin [thylakoid Lumen] + 0.00126045 Lutein [thylakoid Lumen] + 0.0005546 Neoxanthin [thylakoid Lumen] + 0.000352927 Violaxanthin [thylakoid Lumen] + 0.000302509 Zeaxanthin [thylakoid Lumen] + 0.001787 NAD+ [cytosol] + 4.5e-05 NADH [cytosol] + 0.000112 NADP+ [cytosol] + 0.000335 NADPH [cytosol] + 2e-06 Biotin [cytosol] + 0.000223 Thiamine monophosphate [cytosol] + 0.000223 FAD [cytosol] + 5.9e-05 Reduced glutathione [cytosol] => 92.4 ADP [cytosol] + 92.4 H+ [cytosol] + 92.4 Phosphate [cytosol] + 0.866035 tRNA(Ala) [cytosol] + 0.47517 tRNA(Arg) [cytosol] + 0.214593 tRNA(Asn) [cytosol] + 0.214593 tRNA(Asp) [cytosol] + 0.00766402 tRNA(Cys) [cytosol] + 0.256745 tRNA(Gln) [cytosol] + 0.256745 tRNA(Glu) [cytosol] + 0.325721 tRNA(Gly) [cytosol] + 0.00383201 tRNA(His) [cytosol] + 0.103464 tRNA(Ile) [cytosol] + 0.260577 tRNA(Leu) [cytosol] + 0.0574802 tRNA(Lys) [cytosol] + 0.00766402 tRNA(Met) [cytosol] + 0.107296 tRNA(Phe) [cytosol] + 0.149448 tRNA(Pro) [cytosol] + 0.0651442 tRNA(Ser) [cytosol] + 0.260577 tRNA(Thr) [cytosol] + 0.00383201 tRNA(Trp) [cytosol] + 0.00383201 tRNA(Tyr) [cytosol] + 0.187769 tRNA(Val) [cytosol] | several | - | - | - Closed in the default model.
Biomass (mixotrophic) updated | 92.4316 ATP [cytosol] + 92.4 H2O [cytosol] + 0.279255 L-Alanyl-tRNA(Ala) [cytosol] + 0.0936564 L-Arginyl-tRNA(Arg) [cytosol] + 0.0695384 L-Asparaginyl-tRNA(Asn) [cytosol] + 0.0695384 L-Aspartyl-tRNA(Asp) [cytosol] + 0.0122427 L-Cysteinyl-tRNA(Cys) [cytosol] + 0.09182 L-Glutaminyl-tRNA(Gln) [cytosol] + 0.09182 L-Glutamyl-tRNA(Glu) [cytosol] + 0.113857 Glycyl-tRNA(Gly) [cytosol] + 0.0127324 L-Histidyl-tRNA(His) [cytosol] + 0.0379523 L-Isoleucyl-tRNA(Ile) [cytosol] + 0.0930443 L-Leucyl-tRNA(Leu) [cytosol] + 0.0306067 L-Lysine-tRNA (Lys) [cytosol] + 0.0127324 L-Methionyl-tRNA (Met) [cytosol] + 0.0400335 L-Phenylalanyl-tRNA(Phe) [cytosol] + 0.0519089 L-Prolyl-tRNA(Pro) [cytosol] + 0.0208125 L-Seryl-tRNA(Ser) [cytosol] + 0.0345243 L-Threonyl-tRNA(Thr) [cytosol] + 0.00159155 L-Tryptophanyl-tRNA(Trp) [cytosol] + 0.00159155 L-Tyrosyl-tRNA(Tyr) [cytosol] + 0.064274 L-Valyl-tRNA(Val) [cytosol] + 0.00217969 dATP [cytosol] + 0.00387501 dCTP [cytosol] + 0.00387501 dGTP [cytosol] + 0.00217969 dTTP [cytosol] + 0.104206 CTP [cytosol] + 0.104206 GTP [cytosol] + 0.0586156 UTP [cytosol] + 0.00640793 starch n=300 repeat units (80 repeat units amylose, 220 repeat units amylopectin, corresponds to maize starch) [chloroplast] + 0.328363 D-Mannose [cytosol] + 0.524141 L-Arabinose [cytosol] + 0.696996 D-Galactose [cytosol] + 0.0284491 Monogalactosyldiacylglycerol (1-(9Z,12Z,15Z)-octadecatrienoyl,2-(4Z,7Z,10Z,13Z)-hexadecatetraenoyl, 18:3(9Z,12Z,15Z)/16:4(4Z,7Z,10Z,13Z)) [chloroplast] + 0.00324254 Monogalactosyldiacylglycerol (1-(9Z,12Z,15Z)-octadecatrienoyl,2-(7Z,10Z,13Z)-hexadecatrienoyl, 18:3(9Z,12Z,15Z)/16:3(7Z,10Z,13Z)) [chloroplast] + 0.00324254 Monogalactosyldiacylglycerol (1-(9Z,12Z,15Z)-octadecatrienoyl,2-(4Z,7Z,10Z)-hexadecatrienoyl, 18:3(9Z,12Z,15Z)/16:3(4Z,7Z,10Z)) [chloroplast] + 0.00324254 Monogalactosyldiacylglycerol (1-(9Z,12Z)-octadecadienoyl,2-(4Z,7Z,10Z,13Z)-hexadecatetraenoyl, 18:2(9Z,12Z)/16:4(4Z,7Z,10Z,13Z)) [chloroplast] + 0.000404224 Monogalactosyldiacylglycerol (1-(9Z,12Z)-octadecadienoyl,2-(7Z,10Z,13Z)-hexadecatrienoyl, 18:2(9Z,12Z)/16:3(7Z,10Z,13Z)) [chloroplast] + 0.000404224 Monogalactosyldiacylglycerol (1-(9Z,12Z)-octadecadienoyl,2-(4Z,7Z,10Z)-hexadecatrienoyl, 18:2(9Z,12Z)/16:3(4Z,7Z,10Z)) [chloroplast] + 0.00040423 Monogalactosyldiacylglycerol (1-(9Z,12Z,15Z)-octadecatrienoyl,2-(7Z,10Z)-hexadecadienoyl, 18:3(9Z,12Z,15Z)/16:2(7Z,10Z)) [chloroplast] + 0.000403142 Monogalactosyldiacylglycerol (1-(9Z,12Z)-octadecadienoyl,2-(7Z,10Z)-hexadecadienoyl, 18:2(9Z,12Z)/16:2(7Z,10Z)) [chloroplast] + 0.00020103 Monogalactosyldiacylglycerol (1-(9Z,12Z)-octadecadienoyl,2-(7Z)-hexadecenoyl, 18:2(9Z,12Z)/16:1(7Z)) [chloroplast] + 0.00020103 Monogalactosyldiacylglycerol (1-(9Z,12Z)-octadecadienoyl,2-(9Z)-hexadecenoyl, 18:2(9Z,12Z)/16:1(9Z)) [chloroplast] + 0.00020103 Monogalactosyldiacylglycerol (1-(9Z,12Z,15Z)-octadecatrienoyl,2-hexadecanoyl, 18:3(9Z,12Z,15Z)/16:0) [chloroplast] + 0.000200493 Monogalactosyldiacylglycerol (1-(9Z,12Z)-octadecadienoyl,2-hexadecanoyl, 18:2(9Z,12Z)/16:0) [chloroplast] + 0.000269407 Digalactosyldiacylglycerol (1-(9Z,12Z,15Z)-octadecatrienoyl,2-(4Z,7Z,10Z,13Z)-hexadecatetraenoyl, 18:3(9Z,12Z,15Z)/16:4(4Z,7Z,10Z,13Z)) [chloroplast] + 0.000739223 Digalactosyldiacylglycerol (1-(9Z,12Z,15Z)-octadecatrienoyl,2-(7Z,10Z,13Z)-hexadecatrienoyl, 18:3(9Z,12Z,15Z)/16:3(7Z,10Z,13Z)) [chloroplast] + 0.000739223 Digalactosyldiacylglycerol (1-(9Z,12Z,15Z)-octadecatrienoyl,2-(4Z,7Z,10Z)-hexadecatrienoyl, 18:3(9Z,12Z,15Z)/16:3(4Z,7Z,10Z)) [chloroplast] + 0.000536431 Digalactosyldiacylglycerol (1-(9Z,12Z,15Z)-octadecatrienoyl,2-(7Z,10Z)-hexadecadienoyl, 18:3(9Z,12Z,15Z)/16:2(7Z,10Z)) [chloroplast] + 0.000268213 Digalactosyldiacylglycerol (1-(9Z,12Z)-octadecadienoyl,2-(7Z,10Z,13Z)-hexadecatrienoyl, 18:2(9Z,12Z)/16:3(7Z,10Z,13Z)) [chloroplast] + 0.000268213 Digalactosyldiacylglycerol (1-(9Z,12Z)-octadecadienoyl,2-(4Z,7Z,10Z)-hexadecatrienoyl, 18:2(9Z,12Z)/16:3(4Z,7Z,10Z)) [chloroplast] + 0.000535244 Digalactosyldiacylglycerol (1-(9Z,12Z)-octadecadienoyl,2-(7Z,10Z)-hexadecadienoyl, 18:2(9Z,12Z)/16:2(7Z,10Z)) [chloroplast] + 0.000200717 Digalactosyldiacylglycerol (1-(9Z)-octadecenoyl,2-(7Z,10Z,13Z)-hexadecatrienoyl, 18:1(9Z)/16:3(7Z,10Z,13Z)) [chloroplast] + 0.000200717 Digalactosyldiacylglycerol (1-(9Z)-octadecenoyl,2-(4Z,7Z,10Z)-hexadecatrienoyl, 18:1(9Z)/16:3(4Z,7Z,10Z)) [chloroplast] + 0.000400552 Digalactosyldiacylglycerol (1-(9Z)-octadecenoyl,2-(7Z,10Z)-hexadecadienoyl, 18:1(9Z)/16:2(7Z,10Z)) [chloroplast] + 0.00240328 Digalactosyldiacylglycerol (1-(9Z,12Z,15Z)-octadecatrienoyl,2-hexadecanoyl, 18:3(9Z,12Z,15Z)/16:0) [chloroplast] + 0.00030041 Digalactosyldiacylglycerol (1-(9Z,12Z)-octadecadienoyl,2-(7Z)-hexadecenoyl, 18:2(9Z,12Z)/16:1(7Z)) [chloroplast] + 0.00030041 Digalactosyldiacylglycerol (1-(9Z,12Z)-octadecadienoyl,2-(9Z)-hexadecenoyl, 18:2(9Z,12Z)/16:1(9Z)) [chloroplast] + 0.00333054 Digalactosyldiacylglycerol (1-(9Z,12Z)-octadecadienoyl,2-hexadecanoyl, 18:2(9Z,12Z)/16:0) [chloroplast] + 0.000299752 Digalactosyldiacylglycerol (1-(9Z)-octadecenoyl,2-(7Z)-hexadecenoyl, 18:1(9Z)/16:1(7Z)) [chloroplast] + 0.000299752 Digalactosyldiacylglycerol (1-(9Z)-octadecenoyl,2-(9Z)-hexadecenoyl, 18:1(9Z)/16:1(9Z)) [chloroplast] + 0.0017281 Digalactosyldiacylglycerol (1-(9Z)-octadecenoyl,2-hexadecanoyl, 18:1(9Z)/16:0) [chloroplast] + 0.000406767 diacylglyceryl-N,N,N-trimethylhomoserine (18:3(9Z,12Z,15Z)/18:4(5Z,9Z,12Z,15Z)) [cytosol] + 0.00108183 diacylglyceryl-N,N,N-trimethylhomoserine (18:3(9Z,12Z,15Z)/18:3(5Z,9Z,12Z)) [cytosol] + 7.5126e-05 diacylglyceryl-N,N,N-trimethylhomoserine (18:2(9Z,12Z)/18:4(5Z,9Z,12Z,15Z)) [cytosol] + 0.00161842 diacylglyceryl-N,N,N-trimethylhomoserine (18:2(9Z,12Z)/18:3(5Z,9Z,12Z)) [cytosol] + 0.000269737 diacylglyceryl-N,N,N-trimethylhomoserine (18:1(9Z)/18:4(5Z,9Z,12Z,15Z)) [cytosol] + 0.000269737 diacylglyceryl-N,N,N-trimethylhomoserine (18:1(11Z)/18:4(5Z,9Z,12Z,15Z)) [cytosol] + 0.00209495 diacylglyceryl-N,N,N-trimethylhomoserine (16:0/18:4(5Z,9Z,12Z,15Z)) [cytosol] + 0.00040353 diacylglyceryl-N,N,N-trimethylhomoserine (18:2(9Z,12Z)/18:2(9Z,12Z)) [cytosol] + 0.000336279 diacylglyceryl-N,N,N-trimethylhomoserine (18:3(9Z,12Z,15Z)/18:1(9Z)) [cytosol] + 7.45306e-05 diacylglyceryl-N,N,N-trimethylhomoserine (18:2(9Z,12Z)/18:1(9Z)) [cytosol] + 0.000336279 diacylglyceryl-N,N,N-trimethylhomoserine (18:3(9Z,12Z,15Z)/18:1(11Z)) [cytosol] + 7.45306e-05 diacylglyceryl-N,N,N-trimethylhomoserine (18:2(9Z,12Z)/18:1(11Z)) [cytosol] + 0.000403535 diacylglyceryl-N,N,N-trimethylhomoserine (18:1(9Z)/18:3(5Z,9Z,12Z)) [cytosol] + 0.000403535 diacylglyceryl-N,N,N-trimethylhomoserine (18:1(11Z)/18:3(5Z,9Z,12Z)) [cytosol] + 0.00389987 diacylglyceryl-N,N,N-trimethylhomoserine (16:0/18:3(5Z,9Z,12Z)) [cytosol] + 0.000201233 diacylglyceryl-N,N,N-trimethylhomoserine (18:1(9Z)/18:2(9Z,12Z)) [cytosol] + 0.000201233 diacylglyceryl-N,N,N-trimethylhomoserine (18:1(11Z)/18:2(9Z,12Z)) [cytosol] + 7.43346e-05 diacylglyceryl-N,N,N-trimethylhomoserine (18:1(9Z)/18:1(9Z)) [cytosol] + 7.43346e-05 diacylglyceryl-N,N,N-trimethylhomoserine (18:1(9Z)/18:1(11Z)) [cytosol] + 7.43346e-05 diacylglyceryl-N,N,N-trimethylhomoserine (18:1(11Z)/18:1(9Z)) [cytosol] + 7.43346e-05 diacylglyceryl-N,N,N-trimethylhomoserine (18:1(11Z)/18:1(11Z)) [cytosol] + 0.00111119 diacylglyceryl-N,N,N-trimethylhomoserine (16:0/18:2(9Z,12Z)) [cytosol] + 7.6956e-05 diacylglyceryl-N,N,N-trimethylhomoserine (16:0/18:1(9Z)) [cytosol] + 7.6956e-05 diacylglyceryl-N,N,N-trimethylhomoserine (16:0/18:1(11Z)) [cytosol] + 0.000776961 Sulfoquinovosyldiacylglycerol (1-(9Z,12Z,15Z)-octadecatrienoyl,2-hexadecanoyl, 18:3(9Z,12Z,15Z)/16:0) [chloroplast] + 0.000726603 Sulfoquinovosyldiacylglycerol (1-(9Z,12Z)-octadecadienoyl,2-hexadecanoyl, 18:2(9Z,12Z)/16:0) [chloroplast] + 0.000483215 Sulfoquinovosyldiacylglycerol (1-(9Z)-octadecenoyl,2-hexadecanoyl, 18:1(9Z)/16:0) [chloroplast] + 0.000483215 Sulfoquinovosyldiacylglycerol (1-(11Z)-octadecenoyl,2-hexadecanoyl, 18:1(11Z)/16:0) [chloroplast] + 0.00244536 Sulfoquinovosyldiacylglycerol (dihexadecanoyl, n-C16:0) [chloroplast] + 0.00118279 2'-O-all-cis-5,9,12-octadecatrienoyl-sulfoquinovosyldiacylglycerol (2'-18:3(5,9,12)/18:1(9Z)/16:0) [cytosol] + 0.00118279 2'-O-all-cis-5,9,12-octadecatrienoyl-sulfoquinovosyldiacylglycerol (2'-18:3(5,9,12)/18:1(11Z)/16:0) [cytosol] + 0.001185 2'-O-all-cis-5,9,12-octadecatrienoyl-sulfoquinovosyldiacylglycerol (2'-18:3(5,9,12)/18:2(9Z,12Z)/16:0) [cytosol] + 0.00118722 2'-O-all-cis-5,9,12-octadecatrienoyl-sulfoquinovosyldiacylglycerol (2'-18:3(5,9,12)/18:3(9Z,12Z,15Z)/16:0) [cytosol] + 0.001185 2'-O-all-cis-5,9,12,15-octadecatetraenoyl-sulfoquinovosyldiacylglycerol (2'-18:4(5,9,12,15)/18:1(9Z)/16:0) [cytosol] + 0.001185 2'-O-all-cis-5,9,12,15-octadecatetraenoyl-sulfoquinovosyldiacylglycerol (2'-18:4(5,9,12,15)/18:1(11Z)/16:0) [cytosol] + 0.00118721 2'-O-all-cis-5,9,12,15-octadecatetraenoyl-sulfoquinovosyldiacylglycerol (2'-18:4(5,9,12,15)/18:2(9Z,12Z)/16:0) [cytosol] + 0.00118944 2'-O-all-cis-5,9,12,15-octadecatetraenoyl-sulfoquinovosyldiacylglycerol (2'-18:4(5,9,12,15)/18:3(9Z,12Z,15Z)/16:0) [cytosol] + 0.00123218 Phosphatidylglycerol (1-(9Z,12Z,15Z)-octadecatrienoyl,2-(3E)-hexadecenoyl, 18:3(9Z,12Z,15Z)/16:1(3E)) [chloroplast] + 0.000737304 Phosphatidylglycerol (1-(9Z,12Z,15Z)-octadecatrienoyl,2-hexadecanoyl, 18:3(9Z,12Z,15Z)/16:0) [chloroplast] + 0.00335883 Phosphatidylglycerol (1-(9Z,12Z)-octadecadienoyl,2-(3E)-hexadecenoyl, 18:2(9Z,12Z)/16:1(3E)) [chloroplast] + 0.00073531 Phosphatidylglycerol (1-(9Z,12Z)-octadecadienoyl,2-hexadecanoyl, 18:2(9Z,12Z)/16:0) [chloroplast] + 0.000449362 Phosphatidylglycerol (1-(9Z)-octadecenoyl,2-(3E)-hexadecenoyl, 18:1(9Z)/16:1(3E)) [chloroplast] + 0.000449362 Phosphatidylglycerol (1-(11Z)-octadecenoyl,2-(3E)-hexadecenoyl, 18:1(11Z)/16:1(3E)) [chloroplast] + 0.000611114 Phosphatidylglycerol (1-(9Z)-octadecenoyl,2-hexadecanoyl, 18:1(9Z)/16:0) [chloroplast] + 0.000611114 Phosphatidylglycerol (1-(11Z)-octadecenoyl,2-hexadecanoyl, 18:1(11Z)/16:0) [chloroplast] + 0.000196544 phosphatidylethanolamine (18:2(9Z,12Z)/18:3(5Z,9Z,12Z)) [cytosol] + 3.85379e-06 phosphatidylethanolamine (18:1(9Z)/18:4(5Z,9Z,12Z,15Z)) [cytosol] + 9.41615e-05 phosphatidylethanolamine (18:1(9Z)/18:3(5Z,9Z,12Z)) [cytosol] + 0.000127175 phosphatidylethanolamine (18:1(11Z)/18:4(5Z,9Z,12Z,15Z)) [cytosol] + 0.00310733 phosphatidylethanolamine (18:1(11Z)/18:3(5Z,9Z,12Z)) [cytosol] + 0.000653357 phosphatidylethanolamine (18:0/18:4(5Z,9Z,12Z,15Z)) [cytosol] + 0.00234571 phosphatidylethanolamine (18:0/18:3(5Z,9Z,12Z)) [cytosol] + 0.00191944 1-Phosphatidyl-D-myo-inositol (1-(11Z)-octadecenoyl,2-hexadecanoyl, 18:1(11Z)/16:0) [cytosol] + 0.000258387 1-Phosphatidyl-D-myo-inositol (1-(9Z)-octadecenoyl,2-hexadecanoyl, 18:1(9Z)/16:0) [cytosol] + 0.00132863 Triacylglycerol (16:0/18:1(11Z)/16:0) [cytosol] + 0.00132863 Triacylglycerol (16:0/18:1(9Z)/16:0) [cytosol] + 0.00128536 Triacylglycerol (18:0/18:1(9Z)/16:0) [cytosol] + 0.00128838 Triacylglycerol (18:1(11Z)/18:1(11Z)/16:0) [cytosol] + 0.00128838 Triacylglycerol (18:1(11Z)/18:1(9Z)/16:0) [cytosol] + 0.00128838 Triacylglycerol (18:1(9Z)/18:1(11Z)/16:0) [cytosol] + 0.00128838 Triacylglycerol (18:1(9Z)/18:1(9Z)/16:0) [cytosol] + 0.00128536 Triacylglycerol (16:0/18:1(11Z)/18:0) [cytosol] + 0.00128536 Triacylglycerol (16:0/18:1(9Z)/18:0) [cytosol] + 0.00124483 Triacylglycerol (18:0/18:1(9Z)/18:0) [cytosol] + 0.00124766 Triacylglycerol (18:1(11Z)/18:1(11Z)/18:0) [cytosol] + 0.00124766 Triacylglycerol (18:1(11Z)/18:1(9Z)/18:0) [cytosol] + 0.00124766 Triacylglycerol (18:1(9Z)/18:1(11Z)/18:0) [cytosol] + 0.00124766 Triacylglycerol (18:1(9Z)/18:1(9Z)/18:0) [cytosol] + 0.00128838 Triacylglycerol (16:0/18:1(11Z)/18:1(11Z)) [cytosol] + 0.00128838 Triacylglycerol (16:0/18:1(9Z)/18:1(11Z)) [cytosol] + 0.00124766 Triacylglycerol (18:0/18:1(9Z)/18:1(11Z)) [cytosol] + 0.00125051 Triacylglycerol (18:1(11Z)/18:1(11Z)/18:1(11Z)) [cytosol] + 0.00125051 Triacylglycerol (18:1(11Z)/18:1(9Z)/18:1(11Z)) [cytosol] + 0.00125051 Triacylglycerol (18:1(9Z)/18:1(11Z)/18:1(11Z)) [cytosol] + 0.00125051 Triacylglycerol (18:1(9Z)/18:1(9Z)/18:1(11Z)) [cytosol] + 0.00128838 Triacylglycerol (16:0/18:1(11Z)/18:1(9Z)) [cytosol] + 0.00128838 Triacylglycerol (16:0/18:1(9Z)/18:1(9Z)) [cytosol] + 0.00124766 Triacylglycerol (18:0/18:1(9Z)/18:1(9Z)) [cytosol] + 0.00125051 Triacylglycerol (18:1(11Z)/18:1(11Z)/18:1(9Z)) [cytosol] + 0.00125051 Triacylglycerol (18:1(11Z)/18:1(9Z)/18:1(9Z)) [cytosol] + 0.00125051 Triacylglycerol (18:1(9Z)/18:1(11Z)/18:1(9Z)) [cytosol] + 0.00125051 Triacylglycerol (18:1(9Z)/18:1(9Z)/18:1(9Z)) [cytosol] + 0.00129445 Triacylglycerol (16:0/18:1(11Z)/18:3(5Z,9Z,12Z)) [cytosol] + 0.00129445 Triacylglycerol (16:0/18:1(9Z)/18:3(5Z,9Z,12Z)) [cytosol] + 0.00125335 Triacylglycerol (18:0/18:1(9Z)/18:3(5Z,9Z,12Z)) [cytosol] + 0.00125622 Triacylglycerol (18:1(11Z)/18:1(11Z)/18:3(5Z,9Z,12Z)) [cytosol] + 0.00125622 Triacylglycerol (18:1(11Z)/18:1(9Z)/18:3(5Z,9Z,12Z)) [cytosol] + 0.00125622 Triacylglycerol (18:1(9Z)/18:1(11Z)/18:3(5Z,9Z,12Z)) [cytosol] + 0.00125622 Triacylglycerol (18:1(9Z)/18:1(9Z)/18:3(5Z,9Z,12Z)) [cytosol] + 0.0012975 Triacylglycerol (16:0/18:1(11Z)/18:4(5Z,9Z,12Z,15Z)) [cytosol] + 0.0012975 Triacylglycerol (16:0/18:1(9Z)/18:4(5Z,9Z,12Z,15Z)) [cytosol] + 0.00125621 Triacylglycerol (18:0/18:1(9Z)/18:4(5Z,9Z,12Z,15Z)) [cytosol] + 0.0012591 Triacylglycerol (18:1(11Z)/18:1(11Z)/18:4(5Z,9Z,12Z,15Z)) [cytosol] + 0.0012591 Triacylglycerol (18:1(11Z)/18:1(9Z)/18:4(5Z,9Z,12Z,15Z)) [cytosol] + 0.0012591 Triacylglycerol (18:1(9Z)/18:1(11Z)/18:4(5Z,9Z,12Z,15Z)) [cytosol] + 0.0012591 Triacylglycerol (18:1(9Z)/18:1(9Z)/18:4(5Z,9Z,12Z,15Z)) [cytosol] + 0.0370622 Acetate [cytosol] + 0.030046 Propionate (n-C3:0) [cytosol] + 0.0252635 Butyrate (n-C4:0) [cytosol] + 0.0120835 Glycerol [cytosol] + 0.00784283 Chlorophyll a [thylakoid Lumen] + 0.0143406 Chlorophyll b [thylakoid Lumen] + 1.03784e-06 Rhodopsin [eyespot] + 3.95421e-06 alpha-Carotene [chloroplast] + 7.90842e-07 Antheraxanthin [thylakoid Lumen] + 1.10718e-05 beta-Carotene [thylakoid Lumen] + 5.14047e-06 Loroxanthin [thylakoid Lumen] + 9.88553e-06 Lutein [thylakoid Lumen] + 4.34963e-06 Neoxanthin [thylakoid Lumen] + 2.76795e-06 Violaxanthin [thylakoid Lumen] + 2.37253e-06 Zeaxanthin [thylakoid Lumen] + 0.001787 NAD+ [cytosol] + 4.5e-05 NADH [cytosol] + 0.000112 NADP+ [cytosol] + 0.000335 NADPH [cytosol] + 2e-06 Biotin [cytosol] + 0.000223 Thiamine monophosphate [cytosol] + 0.000223 FAD [cytosol] + 5.9e-05 Reduced glutathione [cytosol] => 92.4 ADP [cytosol] + 92.4 H+ [cytosol] + 92.4 Phosphate [cytosol] + 0.279255 tRNA(Ala) [cytosol] + 0.0936564 tRNA(Arg) [cytosol] + 0.0695384 tRNA(Asn) [cytosol] + 0.0695384 tRNA(Asp) [cytosol] + 0.0122427 tRNA(Cys) [cytosol] + 0.09182 tRNA(Gln) [cytosol] + 0.09182 tRNA(Glu) [cytosol] + 0.113857 tRNA(Gly) [cytosol] + 0.0127324 tRNA(His) [cytosol] + 0.0379523 tRNA(Ile) [cytosol] + 0.0930443 tRNA(Leu) [cytosol] + 0.0306067 tRNA(Lys) [cytosol] + 0.0127324 tRNA(Met) [cytosol] + 0.0400335 tRNA(Phe) [cytosol] + 0.0519089 tRNA(Pro) [cytosol] + 0.0208125 tRNA(Ser) [cytosol] + 0.0345243 tRNA(Thr) [cytosol] + 0.00159155 tRNA(Trp) [cytosol] + 0.00159155 tRNA(Tyr) [cytosol] + 0.064274 tRNA(Val) [cytosol] | several | - | - | - Closed in the default model.